Path2Models BMID000000140543: Butanoate metabolism
Organism: Methanobrevibacter smithii (strain PS / ATCC 35061 / DSM 861)
12 reactions and 19 genes.
The model assigns no subsystems; reactions are grouped by the KEGG pathway of their KEGG reaction, so a group may be only a fragment of its pathway. Arrows are two-way because the pipeline did not curate directions.

- H(+) + CoA + (3S)-3-hydroxy-3-methylglutaryl-CoA(5-) <-> acetoacetyl-CoA(4-) + H2O + acetyl-CoA(4-) in the intracellular. acetyl-CoA:acetoacetyl-CoA C-acetyltransferase (thioester-hydrolysing, carboxymethyl-forming) (EC 2.3.3.10, 4.1.3.5), encoded by MSM_RS07825 [Msm_1561]. KEGG R01978.
- CoA + acetoacetyl-CoA(4-) <-> 2 acetyl-CoA(4-) in the intracellular. Acetyl-CoA:acetyl-CoA C-acetyltransferase (EC 2.3.1.16, 2.3.1.9), encoded by MSM_RS07830 [Msm_1562]. KEGG R00238.
- H(+) + CO(2) + reduced ferredoxin + acetyl-CoA(4-) <-> CoA + oxidized ferredoxin + pyruvate in the intracellular. pyruvate:ferredoxin 2-oxidoreductase (CoA-acetylating) (EC 1.2.7.-, 1.2.7.1), encoded by MSM_RS02785 [Msm_0557] or porD [Msm_0558] or porA [Msm_0559] or porB [Msm_0560] or MSM_RS03190 [Msm_0637] or MetaCyc_GHWZ_566_MONOMER or MetaCyc_GHWZ_567_MONOMER or MetaCyc_GHWZ_568_MONOMER or MetaCyc_GHWZ_569_MONOMER. KEGG R01196.
- H(+) + 2 pyruvate <-> CO(2) + 2-acetyllactate in the intracellular. pyruvate:pyruvate acetaldehydetransferase (decarboxylating) (EC 2.2.1.6, 4.1.3.18), encoded by MSM_RS03440 [Msm_0686] or ilvN [Msm_1224] or MSM_RS06190 [Msm_1225] or MetaCyc_GHWZ_1260_MONOMER or MetaCyc_GHWZ_1261_MONOMER. KEGG R00006, R00226.
- CoA + pyruvate <-> acetyl-CoA(4-) + formate in the intracellular. Acetyl-CoA:formate C-acetyltransferase (EC 1.97.1.4, 2.3.1.54), encoded by MSM_RS02785 [Msm_0557] or porD [Msm_0558] or porA [Msm_0559] or porB [Msm_0560] or MSM_RS03190 [Msm_0637]. KEGG R00212.
- acetyl-CoA(4-) + butyrate <-> butanoyl-CoA + acetate in the intracellular. Butanoyl-CoA:acetate CoA-transferase (EC 2.8.3.8), no gene assigned. KEGG R01179.
- H(+) + acetoacetyl-CoA(4-) + NADPH <-> (S)-3-hydroxybutanoyl-CoA(4-) + NADP(+) in the intracellular. (S)-3-Hydroxybutanoyl-CoA:NADP+ oxidoreductase (EC 1.1.1.157, 1.1.1.35), encoded by MSM_RS04860 [Msm_0965]. KEGG R01976.
- H(+) + NADH(2-) + acetoacetyl-CoA(4-) <-> (S)-3-hydroxybutanoyl-CoA(4-) + NAD(+) in the intracellular. (S)-3-Hydroxybutanoyl-CoA:NAD+ oxidoreductase (EC 1.1.1.157, 1.1.1.211, 1.1.1.35), encoded by MSM_RS04860 [Msm_0965]. KEGG R01975.
- H(+) + NADH(2-) + butanal <-> butan-1-ol + NAD(+) in the intracellular. R03544 (EC 1.1.1.-), no gene assigned. KEGG R03544.
- H(+) + butanal + NADPH <-> butan-1-ol + NADP(+) in the intracellular. R03545 (EC 1.1.1.-), no gene assigned. KEGG R03545.
- succinate(2-) + Ubiquinone <-> Ubiquinol + fumarate(2-) in the intracellular. Succinate:ubiquinone oxidoreductase (EC 1.3.5.1), encoded by tfrB [Msm_0393] or tfrA [Msm_1258]. KEGG R02164.
- H2O + crotonoyl-CoA(4-) <-> (R)-3-hydroxybutanoyl-CoA(4-) in the intracellular. (3R)-3-Hydroxybutanoyl-CoA hydro-lyase (EC 1.1.1.36, 4.2.1.55), no gene assigned. KEGG R03027.

Genes: MSM_RS02785, porD, porA, porB, MSM_RS03190, MetaCyc_GHWZ_566_MONOMER, MetaCyc_GHWZ_567_MONOMER, MetaCyc_GHWZ_568_MONOMER, MetaCyc_GHWZ_569_MONOMER, MSM_RS07830, MSM_RS07825, MSM_RS03440, ilvN, MSM_RS06190, MetaCyc_GHWZ_1260_MONOMER, MetaCyc_GHWZ_1261_MONOMER, MSM_RS04860, tfrB, tfrA